# Metabolic pathways - Streptomyces venezuelae (part 9 of 10)
KEGG pathway sve01100
Organism: Streptomyces venezuelae (Prokaryotes > Bacteria > Actinomycetota > Streptomyces)
The steps and any description are KEGG's general ones. This genome's genes are matched to them by orthology.

Further reactions:
- 4-Guanidinobutanamide <=> 4-Guanidinobutanoate. 4-Guanidinobutanamide + H2O <=> 4-Guanidinobutanoate + Ammonia (R03180, EC 3.5.1.4). Catalysed by amidase: SVEN_0163, SVEN_0480.
- L-Arginine <=> N(omega)-Hydroxyarginine. 2 L-Arginine + 2 Reduced flavodoxin + 2 Oxygen <=> 2 N(omega)-Hydroxyarginine + 2 Oxidized flavodoxin + 2 H2O (R11712, EC 1.14.14.47). Catalysed by nitric-oxide synthase, bacterial: SVEN_6572.
- L-Citrulline <=> L-Arginine. 2 L-Arginine + 3 Reduced flavodoxin + 4 Oxygen <=> 2 L-Citrulline + 2 Nitric oxide + 3 Oxidized flavodoxin + 4 H2O (R11711, EC 1.14.14.47). Catalysed by nitric-oxide synthase, bacterial: SVEN_6572.
- Indole <=> L-Tryptophan. L-Serine + Indole <=> L-Tryptophan + H2O (R00674, EC 4.2.1.20). Catalysed by tryptophan synthase alpha chain: SVEN_1689; tryptophan synthase beta chain: SVEN_1690.
- Pyridoxal phosphate <=> Pyridoxamine phosphate. Pyridoxamine phosphate + H2O + Oxygen <=> Pyridoxal phosphate + Ammonia + Hydrogen peroxide (R00277, EC 1.4.3.5). Catalysed by pyridoxamine 5'-phosphate oxidase: SVEN_3111, SVEN_4206, SVEN_6049.
- D-Gluconic acid <=> D-Glucono-1,5-lactone. D-Glucono-1,5-lactone + H2O <=> D-Gluconic acid (R01519, EC 3.1.1.17). Catalysed by gluconolactonase: SVEN_1977.
- D-Gluconic acid <=> 6-Phospho-D-gluconate. ATP + D-Gluconic acid <=> ADP + 6-Phospho-D-gluconate (R01737, EC 2.7.1.12). Catalysed by gluconokinase: SVEN_1278.
- O-Phospho-L-serine <=> L-Cysteine. O-Phospho-L-serine + Hydrogen sulfide <=> L-Cysteine + Orthophosphate (R07274, EC 2.5.1.47). Catalysed by cysteine synthase: SVEN_0690.
- Tryptamine <=> Indole-3-acetaldehyde. Tryptamine + H2O + Oxygen <=> Indole-3-acetaldehyde + Ammonia + Hydrogen peroxide (R02173, EC 1.4.3.4). Catalysed by monoamine oxidase: SVEN_1413.
- 3-Hydroxy-9,10-secoandrosta-1,3,5(10)-triene-9,17-dione <=> 3,4-Dihydroxy-9,10-secoandrosta-1,3,5(10)-triene-9,17-dione. 3-Hydroxy-9,10-secoandrosta-1,3,5(10)-triene-9,17-dione + Reduced FMN + Oxygen <=> 3,4-Dihydroxy-9,10-secoandrosta-1,3,5(10)-triene-9,17-dione + FMN + H2O (R09819, EC 1.14.14.12). Catalysed by 3-hydroxy-9,10-secoandrosta-1,3,5(10)-triene-9,17-dione monooxygenase reductase component: SVEN_4243.
- 3-[(3aS,4S,7aS)-7a-Methyl-1,5-dioxo-octahydro-1H-inden-4-yl]propanoate <=> 3-[(3aS,4S,7aS)-7a-Methyl-1,5-dioxo-octahydro-1H-inden-4-yl]propanoyl-CoA. ATP + 3-[(3aS,4S,7aS)-7a-Methyl-1,5-dioxo-octahydro-1H-inden-4-yl]propanoate + CoA <=> AMP + Diphosphate + 3-[(3aS,4S,7aS)-7a-Methyl-1,5-dioxo-octahydro-1H-inden-4-yl]propanoyl-CoA (R10769, EC 6.2.1.41). Catalysed by HIP---CoA ligase: SVEN_3097.
- Thymine <=> Thymidine. Thymidine + Orthophosphate <=> Thymine + 2-Deoxy-D-ribose 1-phosphate (R01570, EC 2.4.2.4). Catalysed by thymidine phosphorylase: SVEN_4558.
- Thymidine <=> dTMP. ATP + Thymidine <=> ADP + dTMP (R01567, EC 2.7.1.21). Catalysed by thymidine kinase: SVEN_5520.
- dTTP <=> dTMP. dTTP + H2O <=> dTMP + Diphosphate (R11323, EC 3.6.1.-). Catalysed by nucleoside triphosphate pyrophosphatase: SVEN_4593.
- Thymidine <=> dTMP. dTMP + H2O <=> Thymidine + Orthophosphate (R01569, EC 3.1.3.5). Catalysed by 5'-nucleotidase: SVEN_3909; 5'-nucleotidase: SVEN_2617; 5'-nucleotidase / UDP-sugar diphosphatase: SVEN_6064.
- 7,8-Diaminononanoate <=> 8-Amino-7-(carboxyamino)nonanoate. 7,8-Diaminononanoate + CO2 <=> 8-Amino-7-(carboxyamino)nonanoate (R12933, EC 6.3.3.3). Catalysed by dethiobiotin synthetase: SVEN_0846.
- 3-Hydroxypimeloyl-CoA <=> 3-Oxopimeloyl-CoA. 3-Hydroxypimeloyl-CoA + NAD+ <=> 3-Oxopimeloyl-CoA + NADH + H+ (R05305, EC 1.1.1.35). Catalysed by 3-hydroxyacyl-CoA dehydrogenase / enoyl-CoA hydratase / 3-hydroxybutyryl-CoA epimerase: SVEN_6413.
- 3-Oxopimeloyl-CoA <=> Glutaryl-CoA. 3-Oxopimeloyl-CoA + CoA <=> Glutaryl-CoA + Acetyl-CoA (R05586, EC 2.3.1.16). Catalysed by acetyl-CoA acyltransferase: SVEN_1664, SVEN_2046, SVEN_0891, SVEN_2008, SVEN_5825.
- Biotin <=> Biotinyl-5'-AMP. ATP + Biotin <=> Diphosphate + Biotinyl-5'-AMP (R01074, EC 6.3.4.15). Catalysed by BirA family transcriptional regulator, biotin operon repressor / biotin---[acetyl-CoA-carboxylase] ligase: SVEN_4599.
- Biotinyl-5'-AMP <=> Holo-[carboxylase]. Biotinyl-5'-AMP + Apo-[carboxylase] <=> AMP + Holo-[carboxylase] (R05145, EC 6.3.4.15). Catalysed by BirA family transcriptional regulator, biotin operon repressor / biotin---[acetyl-CoA-carboxylase] ligase: SVEN_4599.
- Urea <=> HCO3-. Urea + 2 H2O <=> HCO3- + 2 Ammonia (R13420, EC 3.5.1.5). Catalysed by urease subunit alpha: SVEN_0833; urease subunit beta: SVEN_0834; urease subunit gamma: SVEN_0835.
- HCO3- <=> CO2. HCO3- + H+ <=> CO2 + H2O (R10092, EC 4.2.1.1). Catalysed by carbonic anhydrase: SVEN_0391, SVEN_1748, SVEN_3332.
- alpha-Maltose 1-phosphate <=> Amylose. alpha-Maltose 1-phosphate + Amylose(n) <=> Orthophosphate + Amylose(n+2) (R09994, EC 2.4.99.16). Catalysed by starch synthase (maltosyl-transferring): SVEN_5097.
- Starch <=> Dextrin. Starch <=> Dextrin + Maltose (R02112, EC 3.2.1.1). Catalysed by alpha-amylase: SVEN_1889; maltose alpha-D-glucosyltransferase / alpha-amylase: SVEN_5096.
- Maltodextrin <=> Maltose. Maltodextrin + H2O <=> Maltose (R11262, EC 3.2.1.1). Catalysed by alpha-amylase: SVEN_1889; maltose alpha-D-glucosyltransferase / alpha-amylase: SVEN_5096.
- Maltose <=> D-Glucose. Maltose + H2O <=> 2 D-Glucose (R00028, EC 3.2.1.20). Catalysed by alpha-glucosidase: SVEN_0983, SVEN_1891, SVEN_7356.
- Maltose <=> alpha,alpha-Trehalose (R01557, EC 5.4.99.16). Catalysed by maltose alpha-D-glucosyltransferase / alpha-amylase: SVEN_5096.
- Maltose <=> D-Glucose. Amylose + n D-Glucose <=> n Maltose (R05196, EC 2.4.1.25). Catalysed by 4-alpha-glucanotransferase: SVEN_2436.
- Maltose <=> alpha-Maltose 1-phosphate. ATP + Maltose <=> ADP + alpha-Maltose 1-phosphate (R09945, EC 2.7.1.175). Catalysed by maltokinase: SVEN_5095.
- 4a-Hydroxytetrahydrobiopterin <=> Dihydrobiopterin. 4a-Hydroxytetrahydrobiopterin <=> Dihydrobiopterin + H2O (R04734, EC 4.2.1.96). Catalysed by 4a-hydroxytetrahydrobiopterin dehydratase: SVEN_0088, SVEN_3012, SVEN_6350.
- Naringenin <=> Naringenin 7-O-beta-D-glucoside. Naringenin 7-O-beta-D-glucoside + H2O <=> Naringenin + beta-D-Glucose (R13081, EC 3.2.1.21). Catalysed by beta-glucosidase: SVEN_2213, SVEN_6632, SVEN_7348; beta-glucosidase: SVEN_0628, SVEN_0633, SVEN_6590, SVEN_7025, SVEN_7170.
- Tyramine <=> 4-Hydroxyphenylacetaldehyde. Tyramine + H2O + Oxygen <=> 4-Hydroxyphenylacetaldehyde + Ammonia + Hydrogen peroxide (R02382, EC 1.4.3.21, 1.4.3.4). Catalysed by monoamine oxidase: SVEN_1413; primary-amine oxidase: SVEN_5900.
- L-2,4-Diaminobutanoate <=> 1,3-Diaminopropane. L-2,4-Diaminobutanoate <=> 1,3-Diaminopropane + CO2 (R07650, EC 4.1.1.86). Catalysed by L-2,4-diaminobutyrate decarboxylase: SVEN_1644.
- 1,3-Diaminopropane <=> 3-Aminopropanal. 1,3-Diaminopropane + Oxygen + H2O <=> 3-Aminopropanal + Ammonia + Hydrogen peroxide (R03139, EC 1.4.3.21). Catalysed by primary-amine oxidase: SVEN_5900.
- Ectoine <=> 5-Hydroxyectoine. Ectoine + 2-Oxoglutarate + Oxygen <=> 5-Hydroxyectoine + Succinate + CO2 (R08050, EC 1.14.11.55). Catalysed by ectoine hydroxylase: SVEN_0229.
- (S)-4-Hydroxymandelonitrile <=> Dhurrin. Dhurrin + H2O <=> (S)-4-Hydroxymandelonitrile + beta-D-Glucose (R10035, EC 3.2.1.21). Catalysed by beta-glucosidase: SVEN_2213, SVEN_6632, SVEN_7348; beta-glucosidase: SVEN_0628, SVEN_0633, SVEN_6590, SVEN_7025, SVEN_7170.
- N-Acylsphingosine <=> Glucosylceramide. Glucosylceramide + H2O <=> D-Glucose + N-Acylsphingosine (R01498, EC 3.2.1.45). Catalysed by glucosylceramidase: SVEN_7349.
- Galactosylceramide <=> GM4. Galactosylceramide + N-Acetylneuraminate <=> GM4 + H2O (R04018, EC 3.2.1.18). Catalysed by sialidase-1: SVEN_0307, SVEN_0771.
- Reduced FMN <=> FMN. Reduced FMN + NADP+ <=> FMN + NADPH + H+ (R05706, EC 1.5.1.38). Catalysed by FMN reductase: SVEN_3530, SVEN_6760.
- Reduced FMN <=> Prenylated FMNH2. Dimethylallyl phosphate + Reduced FMN <=> Prenylated FMNH2 + Orthophosphate (R11225, EC 2.5.1.129). Catalysed by flavin prenyltransferase: SVEN_3127.
- L-Ribulose 5-phosphate <=> L-Ribulose. ATP + L-Ribulose <=> ADP + L-Ribulose 5-phosphate (R02439, EC 2.7.1.16). Catalysed by L-ribulokinase: SVEN_6728.
- S-(Hydroxymethyl)glutathione <=> S-Formylglutathione. S-(Hydroxymethyl)glutathione + NAD+ <=> S-Formylglutathione + NADH + H+ (R06983, EC 1.1.1.284). Catalysed by S-(hydroxymethyl)glutathione dehydrogenase / alcohol dehydrogenase: SVEN_1321, SVEN_2000, SVEN_6776.
- (GalNAc)2 (GlcA)1 (S)2 <=> DWA-2. G12336 + H2O <=> DWA-2 + N-Acetylgalactosamine 4-sulfate (R07825, EC 3.2.1.35). Catalysed by hyaluronoglucosaminidase: SVEN_2438.
- D-Galacturonate <=> D-Galactaro-1,5-lactone. D-Galacturonate + NAD+ <=> D-Galactaro-1,5-lactone + NADH + H+ (R10841, EC 1.1.1.203). Catalysed by uronate dehydrogenase: SVEN_1530.
- dTDP-3-amino-2,3,6-trideoxy-C-methyl-D-erythro-hexopyranos-4-ulose <=> dTDP-L-4-oxovancosamine (R06628, EC 5.1.3.-). Catalysed by 5-epimerase: SVEN_5999.
- Dopamine <=> 3,4-Dihydroxyphenylacetaldehyde. Dopamine + H2O + Oxygen <=> 3,4-Dihydroxyphenylacetaldehyde + Ammonia + Hydrogen peroxide (R04300, EC 1.4.3.21, 1.4.3.4). Catalysed by monoamine oxidase: SVEN_1413; primary-amine oxidase: SVEN_5900.
- Dopamine <=> 3-Methoxytyramine. S-Adenosyl-L-methionine + Dopamine <=> S-Adenosyl-L-homocysteine + 3-Methoxytyramine (R04301, EC 2.1.1.6). Catalysed by catechol O-methyltransferase: SVEN_2049.
- 3-Methoxytyramine <=> 3-Methoxy-4-hydroxyphenylacetaldehyde. 3-Methoxytyramine + H2O + Oxygen <=> 3-Methoxy-4-hydroxyphenylacetaldehyde + Hydrogen peroxide + Ammonia (R04890, EC 1.4.3.4). Catalysed by monoamine oxidase: SVEN_1413.
- Homovanillate <=> 3,4-Dihydroxyphenylacetate. S-Adenosyl-L-methionine + 3,4-Dihydroxyphenylacetate <=> S-Adenosyl-L-homocysteine + Homovanillate (R03304, EC 2.1.1.6). Catalysed by catechol O-methyltransferase: SVEN_2049.
- 5-Oxoproline <=> L-Glutamate. ATP + 5-Oxoproline + 2 H2O <=> ADP + Orthophosphate + L-Glutamate (R00251, EC 3.5.2.9). Catalysed by 5-oxoprolinase (ATP-hydrolysing): 5-oxoprolinase (SVEN_1000); 5-oxoprolinase (ATP-hydrolysing) subunit A: SVEN_0997.
- Propanoate <=> Propanoyl-CoA. ATP + Propanoate + CoA <=> ADP + Orthophosphate + Propanoyl-CoA (R00920, EC 6.2.1.13). Catalysed by acetate---CoA ligase (ADP-forming): SVEN_4245, SVEN_5454.
- Propanoate <=> Propanoyl phosphate. ATP + Propanoate <=> ADP + Propanoyl phosphate (R01353, EC 2.7.2.1). Catalysed by acetate kinase: SVEN_5076.
- D-Tagatose 6-phosphate <=> D-Tagatose 1,6-bisphosphate. D-Tagatose 6-phosphate + ATP <=> D-Tagatose 1,6-bisphosphate + ADP (R03236, EC 2.7.1.11). Catalysed by ATP-dependent phosphofructokinase / diphosphate-dependent phosphofructokinase: SVEN_0823, SVEN_5078.
- myo-Inositol 4-phosphate <=> myo-Inositol. myo-Inositol 4-phosphate + H2O <=> myo-Inositol + Orthophosphate (R01186, EC 3.1.3.25). Catalysed by myo-inositol-1(or 4)-monophosphatase: SVEN_5534, SVEN_6486.
- Glycerone <=> Glycerone phosphate. Phosphoenolpyruvate + Glycerone <=> Pyruvate + Glycerone phosphate (R01012, EC 2.7.1.121). Catalysed by phosphoenolpyruvate---glycerone phosphotransferase subunit DhaK: SVEN_0402; phosphoenolpyruvate---glycerone phosphotransferase subunit DhaL: SVEN_0403; phosphoenolpyruvate---glycerone phosphotransferase subunit DhaM: SVEN_0404.
- Agmatine <=> N-Carbamoylputrescine. Agmatine + H2O <=> N-Carbamoylputrescine + Ammonia (R01416, EC 3.5.3.12). Catalysed by agmatine deiminase: SVEN_5208, SVEN_7094, SVEN_7097, SVEN_7103.
- 4-Aminobutyraldehyde <=> 4-Aminobutanoate. 4-Aminobutyraldehyde + NADP+ + H2O <=> 4-Aminobutanoate + NADPH + H+ (R01986, EC 1.2.1.3). Catalysed by aldehyde dehydrogenase (NAD+): SVEN_1322, SVEN_2038, SVEN_3272, SVEN_4580.
- 4-Aminobutyraldehyde <=> 4-Aminobutanoate. 4-Aminobutyraldehyde + NAD+ + H2O <=> 4-Aminobutanoate + NADH + H+ (R02549, EC 1.2.1.3). Catalysed by aldehyde dehydrogenase (NAD+): SVEN_1322, SVEN_2038, SVEN_3272, SVEN_4580.
- N-Methylputrescine <=> 1-Methylpyrrolinium. N-Methylputrescine + Oxygen + H+ <=> 1-Methylpyrrolinium + Hydrogen peroxide + Ammonia (R04027, EC 1.4.3.21). Catalysed by primary-amine oxidase: SVEN_5900.
- Putrescine <=> N-Acetylputrescine. Acetyl-CoA + Putrescine <=> CoA + N-Acetylputrescine (R01154, EC 2.3.1.57). Catalysed by diamine N-acetyltransferase: SVEN_3120, SVEN_3961.
- L-Noradrenaline <=> 3,4-Dihydroxymandelaldehyde. L-Noradrenaline + H2O + Oxygen <=> 3,4-Dihydroxymandelaldehyde + Ammonia + Hydrogen peroxide (R02532, EC 1.4.3.4). Catalysed by monoamine oxidase: SVEN_1413.
- 3,4-Dihydroxymandelaldehyde <=> L-Adrenaline. L-Adrenaline + H2O + Oxygen <=> 3,4-Dihydroxymandelaldehyde + Methylamine + Hydrogen peroxide (R02919, EC 1.4.3.4). Catalysed by monoamine oxidase: SVEN_1413.
- L-Adrenaline <=> L-Metanephrine. S-Adenosyl-L-methionine + L-Adrenaline <=> S-Adenosyl-L-homocysteine + L-Metanephrine (R02920, EC 2.1.1.6). Catalysed by catechol O-methyltransferase: SVEN_2049.
- L-Metanephrine <=> 3-Methoxy-4-hydroxyphenylglycolaldehyde. L-Metanephrine + H2O + Oxygen <=> 3-Methoxy-4-hydroxyphenylglycolaldehyde + Hydrogen peroxide + Methylamine (R04894, EC 1.4.3.4). Catalysed by monoamine oxidase: SVEN_1413.
- 3,4-Dihydroxymandelaldehyde <=> 3,4-Dihydroxyphenylethyleneglycol. 3,4-Dihydroxyphenylethyleneglycol + NAD+ <=> 3,4-Dihydroxymandelaldehyde + NADH + H+ (R04880, EC 1.1.1.1). Catalysed by S-(hydroxymethyl)glutathione dehydrogenase / alcohol dehydrogenase: SVEN_1321, SVEN_2000, SVEN_6776; acetaldehyde dehydrogenase / alcohol dehydrogenase: Alcohol dehydrogenase.
- 3,4-Dihydroxyphenylethyleneglycol <=> 3-Methoxy-4-hydroxyphenylethyleneglycol. S-Adenosyl-L-methionine + 3,4-Dihydroxyphenylethyleneglycol <=> S-Adenosyl-L-homocysteine + 3-Methoxy-4-hydroxyphenylethyleneglycol (R04881, EC 2.1.1.6). Catalysed by catechol O-methyltransferase: SVEN_2049.
- 3,4-Dihydroxymandelate <=> 3-Methoxy-4-hydroxymandelate. S-Adenosyl-L-methionine + 3,4-Dihydroxymandelate <=> S-Adenosyl-L-homocysteine + 3-Methoxy-4-hydroxymandelate (R04887, EC 2.1.1.6). Catalysed by catechol O-methyltransferase: SVEN_2049.
- L-Noradrenaline <=> L-Normetanephrine. S-Adenosyl-L-methionine + L-Noradrenaline <=> S-Adenosyl-L-homocysteine + L-Normetanephrine (R02534, EC 2.1.1.6). Catalysed by catechol O-methyltransferase: SVEN_2049.
- L-Normetanephrine <=> 3-Methoxy-4-hydroxyphenylglycolaldehyde. L-Normetanephrine + H2O + Oxygen <=> 3-Methoxy-4-hydroxyphenylglycolaldehyde + Ammonia + Hydrogen peroxide (R04893, EC 1.4.3.4). Catalysed by monoamine oxidase: SVEN_1413.
- Creatinine <=> N-Methylhydantoin. Creatinine + H2O <=> N-Methylhydantoin + Ammonia (R02922, EC 3.5.4.21). Catalysed by cytosine/creatinine deaminase: SVEN_4327; cytosine/creatinine deaminase: SVEN_3135.
- L-Glutamate 5-semialdehyde <=> L-Glutamate. L-Glutamate 5-semialdehyde + NAD+ + H2O <=> L-Glutamate + NADH + H+ (R00245, EC 1.2.1.88). Catalysed by 1-pyrroline-5-carboxylate dehydrogenase: SVEN_5197.
- Parapyruvate <=> Pyruvate. Parapyruvate <=> 2 Pyruvate (R00008, EC 4.1.3.17). Catalysed by 4-hydroxy-4-methyl-2-oxoglutarate aldolase: SVEN_0245.
- D-Galactose <=> D-Tagatose (R13545, EC 5.3.1.4). Catalysed by L-arabinose isomerase: SVEN_6729.
- Arabinan <=> L-Arabinose. Arabinan + H2O <=> Arabinan + L-Arabinose (R01762, EC 3.2.1.55). Catalysed by alpha-L-arabinofuranosidase: SVEN_6600.
- Lactose <=> alpha-D-Glucose + D-Galactose. Lactose + H2O <=> alpha-D-Glucose + D-Galactose (R01678, EC 3.2.1.23). Catalysed by beta-galactosidase: SVEN_6608.
- sn-Glycerol 3-phosphate <=> Glycerol. sn-Glycerol 3-phosphate + H2O <=> Glycerol + Orthophosphate (R00841, EC 3.1.3.21). Catalysed by glycerol-1-phosphatase: SVEN_1424.
- sn-Glycerol 3-phosphate <=> Glycerone phosphate. sn-Glycerol 3-phosphate + NAD+ <=> Glycerone phosphate + NADH + H+ (R00842, EC 1.1.1.94). Catalysed by glycerol-3-phosphate dehydrogenase (NAD(P)+): SVEN_5251.
- sn-Glycerol 3-phosphate <=> Glycerone phosphate. sn-Glycerol 3-phosphate + NADP+ <=> Glycerone phosphate + NADPH + H+ (R00844, EC 1.1.1.94). Catalysed by glycerol-3-phosphate dehydrogenase (NAD(P)+): SVEN_5251.
- sn-Glycerol 3-phosphate <=> Glycerol. ATP + Glycerol <=> ADP + sn-Glycerol 3-phosphate (R00847, EC 2.7.1.30). Catalysed by glycerol kinase: SVEN_1253.
- sn-Glycerol 3-phosphate <=> Glycerone phosphate. sn-Glycerol 3-phosphate + FAD <=> Glycerone phosphate + FADH2 (R00848, EC 1.1.5.3). Catalysed by glycerol-3-phosphate dehydrogenase: SVEN_0418, SVEN_1254, SVEN_4458, SVEN_7227.
- Acylglycerone phosphate <=> O-Alkylglycerone phosphate. Acylglycerone phosphate + Long-chain alcohol <=> O-Alkylglycerone phosphate + Long-chain acid anion (R04311, EC 2.5.1.26). Catalysed by alkyldihydroxyacetonephosphate synthase: SVEN_7229, SVEN_7238.
- 1,2-Diacyl-sn-glycerol <=> 3-D-Glucosyl-1,2-diacylglycerol. UDP-glucose + 1,2-Diacyl-sn-glycerol <=> UDP + 3-D-Glucosyl-1,2-diacylglycerol (R02689, EC 2.4.1.336). Catalysed by 1,2-diacylglycerol 3-beta-glucosyltransferase: SVEN_2398.
- N-Acetyl-D-glucosamine 6-phosphate <=> D-Glucosamine 6-phosphate. N-Acetyl-D-glucosamine 6-phosphate + H2O <=> D-Glucosamine 6-phosphate + Acetate (R02059, EC 3.5.1.25). Catalysed by N-acetylglucosamine-6-phosphate deacetylase: SVEN_4037.
- N-Acetyl-D-glucosamine 6-phosphate <=> N-Acetylmuramic acid 6-phosphate. (R)-Lactate + N-Acetyl-D-glucosamine 6-phosphate <=> N-Acetylmuramic acid 6-phosphate + H2O (R08555, EC 4.2.1.126). Catalysed by N-acetylmuramic acid 6-phosphate etherase: SVEN_4060.
- 1-Aminocyclopropane-1-carboxylate <=> 2-Oxobutanoate. 1-Aminocyclopropane-1-carboxylate + H2O <=> 2-Oxobutanoate + Ammonia (R00997, EC 3.5.99.7). Catalysed by 1-aminocyclopropane-1-carboxylate deaminase: SVEN_1536.
- Phytic acid <=> D-myo-Inositol 1,2,4,5,6-pentakisphosphate. Phytic acid + H2O <=> D-myo-Inositol 1,2,4,5,6-pentakisphosphate + Orthophosphate (R03371, EC 3.1.3.8). Catalysed by 3-phytase: SVEN_0101.
- Globotriaosylceramide <=> Globoside. H2O + Globoside <=> N-Acetyl-D-galactosamine + Globotriaosylceramide (R05963, EC 3.2.1.52). Catalysed by hexosaminidase: SVEN_2574, SVEN_2710, SVEN_4536, SVEN_7362.
- GM3 <=> GM2. GM2 + H2O <=> GM3 + N-Acetyl-D-galactosamine (R06004, EC 3.2.1.52). Catalysed by hexosaminidase: SVEN_2574, SVEN_2710, SVEN_4536, SVEN_7362.
- Pectate <=> 4-(4-Deoxy-alpha-D-gluc-4-enuronosyl)-D-galacturonate. Pectate <=> 4-(4-Deoxy-alpha-D-gluc-4-enuronosyl)-D-galacturonate + Pectate (R02361, EC 4.2.2.2). Catalysed by pectate lyase: SVEN_6618; pectate lyase: SVEN_2222.
- CDP-diacylglycerol <=> Phosphatidylglycerophosphate. CDP-diacylglycerol + sn-Glycerol 3-phosphate <=> CMP + Phosphatidylglycerophosphate (R01801, EC 2.7.8.5). Catalysed by CDP-diacylglycerol---glycerol-3-phosphate 3-phosphatidyltransferase: SVEN_5401.
- CDP-diacylglycerol + Phosphatidylglycerol <=> Cardiolipin. Phosphatidylglycerol + CDP-diacylglycerol <=> Cardiolipin + CMP (R02030, EC 2.7.8.41). Catalysed by cardiolipin synthase (CMP-forming): SVEN_0973.
- D-Glucose 6-phosphate <=> D-Glucose. ATP + D-Glucose <=> ADP + D-Glucose 6-phosphate (R00299, EC 2.7.1.2). Catalysed by glucokinase: SVEN_0718, SVEN_1786, SVEN_4038, SVEN_6125, SVEN_6892.
- D-Glucose 6-phosphate <=> D-Fructose 6-phosphate (R00771, EC 5.3.1.9). Catalysed by glucose-6-phosphate isomerase: SVEN_1571.
- D-Glucose 6-phosphate <=> 1D-myo-Inositol 3-phosphate (R07324, EC 5.5.1.4). Catalysed by myo-inositol-1-phosphate synthase: SVEN_3675, SVEN_6372.
- D-Ornithine <=> D-Arginine. D-Arginine + H2O <=> D-Ornithine + Urea (R02458, EC 3.5.3.10). Catalysed by guanidinobutyrase / D-arginase: SVEN_2554.
- Lactosylceramide <=> Glucosylceramide. Lactosylceramide + H2O <=> Glucosylceramide + D-Galactose (R03355, EC 3.2.1.23). Catalysed by beta-galactosidase: SVEN_6608.
- Lactosylceramide sulfate <=> Gangliotriaosylceramide-II3 sulfate. Gangliotriaosylceramide-II3 sulfate + H2O <=> Lactosylceramide sulfate + N-Acetyl-D-galactosamine (R12963, EC 3.2.1.52). Catalysed by hexosaminidase: SVEN_2574, SVEN_2710, SVEN_4536, SVEN_7362.
- Glutathione <=> Cys-Gly. Glutathione + H2O <=> Cys-Gly + L-Glutamate (R00494, EC 3.4.19.13). Catalysed by gamma-glutamyltranspeptidase / glutathione hydrolase: SVEN_6155.
- Cys-Gly <=> Glycine + L-Cysteine. Cys-Gly + H2O <=> L-Cysteine + Glycine (R00899, EC 3.4.11.1, 3.4.11.2). Catalysed by leucyl aminopeptidase: SVEN_1841; aminopeptidase N: SVEN_1645, SVEN_2417, SVEN_2428.
- Glutathione <=> (5-L-Glutamyl)-L-amino acid. Glutathione + L-Amino acid <=> Cys-Gly + (5-L-Glutamyl)-L-amino acid (R01262, EC 2.3.2.2). Catalysed by gamma-glutamyltranspeptidase / glutathione hydrolase: SVEN_6155.
- R-S-Glutathione <=> R-S-Cysteinylglycine. R-S-Glutathione + H2O <=> R-S-Cysteinylglycine + L-Glutamate (R03916, EC 2.3.2.2). Catalysed by gamma-glutamyltranspeptidase / glutathione hydrolase: SVEN_6155.
- R-S-Cysteinylglycine <=> S-Substituted L-cysteine. R-S-Cysteinylglycine + H2O <=> S-Substituted L-cysteine + Glycine (R04951, EC 3.4.11.1, 3.4.11.2). Catalysed by leucyl aminopeptidase: SVEN_1841; aminopeptidase N: SVEN_1645, SVEN_2417, SVEN_2428.
- Glutathione disulfide <=> Glutathione. Hydrogen peroxide + 2 Glutathione <=> Glutathione disulfide + 2 H2O (R00274, EC 1.11.1.9). Catalysed by glutathione peroxidase: SVEN_0797.
- L-Fucose <=> L-Fucono-1,5-lactone. L-Fucose + NAD+ <=> L-Fucono-1,5-lactone + NADH + H+ (R08926, EC 1.1.1.122). Catalysed by D-threo-aldose 1-dehydrogenase: SVEN_0070.
- L-Fucono-1,5-lactone <=> L-Fuconate. L-Fucono-1,5-lactone + H2O <=> L-Fuconate (R10689, EC 3.1.1.120). Catalysed by L-fucono-1,5-lactonase: SVEN_0068.
- Nitroalkane <=> Nitrite. Ethylnitronate + Oxygen + Reduced FMN <=> Acetaldehyde + Nitrite + FMN + H2O (R00025, EC 1.13.12.16). Catalysed by nitronate monooxygenase: SVEN_2332.
- Peptide <=> L-Proline. Peptide + H2O <=> L-Proline + Peptide (R00135, EC 3.4.11.5). Catalysed by proline iminopeptidase: SVEN_3798.
- 4-Carboxy-4-hydroxy-2-oxoadipate <=> Oxaloacetate. 4-Carboxy-4-hydroxy-2-oxoadipate <=> Oxaloacetate + Pyruvate (R00350, EC 4.1.3.17). Catalysed by 4-hydroxy-4-methyl-2-oxoglutarate aldolase: SVEN_0245.
- 4-Hydroxy-2-oxoglutarate <=> Glyoxylate. 4-Hydroxy-2-oxoglutarate <=> Pyruvate + Glyoxylate (R00470, EC 4.1.3.42). Catalysed by 2-dehydro-3-deoxyphosphogluconate aldolase / (4S)-4-hydroxy-2-oxoglutarate aldolase: SVEN_1992.
- L-Asparagine <=> L-Aspartate. L-Asparagine + H2O <=> L-Aspartate + Ammonia (R00485, EC 3.5.1.1). Catalysed by L-asparaginase: SVEN_0223, SVEN_1646.
- L-Asparagine <=> L-Aspartate. ATP + L-Aspartate + L-Glutamine + H2O <=> AMP + Diphosphate + L-Asparagine + L-Glutamate (R00578, EC 6.3.5.4). Catalysed by asparagine synthase (glutamine-hydrolysing): SVEN_0197, SVEN_0654, SVEN_3118, SVEN_4106, SVEN_7195.
- ITP <=> IMP. ITP + H2O <=> IMP + Diphosphate (R00720, EC 3.6.1.66). Catalysed by XTP/dITP diphosphohydrolase: SVEN_2654.
- ITP <=> IDP. ATP + IDP <=> ADP + ITP (R00722, EC 2.7.4.6). Catalysed by nucleoside-diphosphate kinase: SVEN_2390.
- Ethanol <=> Acetaldehyde. Ethanol + NADP+ <=> Acetaldehyde + NADPH + H+ (R00746, EC 1.1.1.2). Catalysed by alcohol dehydrogenase (NADP+): SVEN_4608.
- Ethanol <=> Acetaldehyde. Ethanol + NAD+ <=> Acetaldehyde + NADH + H+ (R00754, EC 1.1.1.1). Catalysed by S-(hydroxymethyl)glutathione dehydrogenase / alcohol dehydrogenase: SVEN_1321, SVEN_2000, SVEN_6776; acetaldehyde dehydrogenase / alcohol dehydrogenase: Alcohol dehydrogenase.
- Dolichyl phosphate D-mannose <=> GDP-mannose + Dolichyl phosphate. GDP-mannose + Dolichyl phosphate <=> GDP + Dolichyl phosphate D-mannose (R01009, EC 2.4.1.83). Catalysed by dolichol-phosphate mannosyltransferase: SVEN_1014.
- D-Ribose <=> D-Ribose 5-phosphate. ATP + D-Ribose <=> ADP + D-Ribose 5-phosphate (R01051, EC 2.7.1.15). Catalysed by ribokinase: SVEN_1684.
- Butanal <=> Butanoyl-CoA. Butanal + CoA + NAD+ <=> Butanoyl-CoA + NADH + H+ (R01172, EC 1.2.1.10). Catalysed by acetaldehyde dehydrogenase / alcohol dehydrogenase: Alcohol dehydrogenase.
- O-Acetyl-L-homoserine <=> L-Homocysteine. O-Acetyl-L-homoserine + Hydrogen sulfide <=> L-Homocysteine + Acetate (R01287, EC 2.5.1.49). Catalysed by O-acetylhomoserine (thiol)-lyase: SVEN_3577.
- 5-Methylcytosine <=> Thymine. 5-Methylcytosine + H2O <=> Thymine + Ammonia (R01411, EC 3.5.4.1). Catalysed by cytosine/creatinine deaminase: SVEN_4327; cytosine/creatinine deaminase: SVEN_3135.
- 1,4-beta-D-Xylan <=> D-Xylose. D-Xylose + 1,4-beta-D-Xylan <=> 1,4-beta-D-Xylan + H2O (R01433, EC 3.2.1.37). Catalysed by xylan 1,4-beta-xylosidase: SVEN_6733.
- D-Xylose <=> D-Xylulose (R01432, EC 5.3.1.5). Catalysed by xylose isomerase: SVEN_6658.
- Cob(I)alamin <=> Cobamide coenzyme. ATP + Cob(I)alamin <=> Triphosphate + Cobamide coenzyme (R01492, EC 2.5.1.17). Catalysed by cob(I)alamin adenosyltransferase: SVEN_5032; cob(I)alamin adenosyltransferase: SVEN_1497.
- Deoxycytidine <=> dCMP. dCMP + H2O <=> Deoxycytidine + Orthophosphate (R01664, EC 3.1.3.5). Catalysed by 5'-nucleotidase: SVEN_3909; 5'-nucleotidase: SVEN_2617; 5'-nucleotidase / UDP-sugar diphosphatase: SVEN_6064.
- Pyridoxal <=> Pyridoxine. Pyridoxine + NADP+ <=> Pyridoxal + NADPH + H+ (R01708, EC 1.1.1.65). Catalysed by pyridoxine 4-dehydrogenase: SVEN_4055.
- Pyridoxal <=> Pyridoxamine. Pyridoxamine + H2O + Oxygen <=> Pyridoxal + Ammonia + Hydrogen peroxide (R01710, EC 1.4.3.5). Catalysed by pyridoxamine 5'-phosphate oxidase: SVEN_3111, SVEN_4206, SVEN_6049.
- Pyridoxal <=> Pyridoxine. Pyridoxine + Oxygen <=> Pyridoxal + Hydrogen peroxide (R01711, EC 1.4.3.5). Catalysed by pyridoxamine 5'-phosphate oxidase: SVEN_3111, SVEN_4206, SVEN_6049.
- (R)-S-Lactoylglutathione <=> (R)-Lactate. (R)-S-Lactoylglutathione + H2O <=> Glutathione + (R)-Lactate (R01736, EC 3.1.2.6). Catalysed by hydroxyacylglutathione hydrolase: SVEN_1110.
- O-Acetyl-L-homoserine <=> L-Homocysteine. O-Acetyl-L-homoserine + Thiosulfate + Thioredoxin + H+ <=> L-Homocysteine + Sulfite + Thioredoxin disulfide + Acetate (R02026). Catalysed by cystathionine gamma-synthase: SVEN_4613; O-acetylhomoserine (thiol)-lyase: SVEN_3577.
- Imidazole-4-acetaldehyde <=> Imidazole-4-acetate. Imidazole-4-acetaldehyde + NAD+ + H2O <=> Imidazole-4-acetate + NADH + H+ (R04065, EC 1.2.1.3). Catalysed by aldehyde dehydrogenase (NAD+): SVEN_1322, SVEN_2038, SVEN_3272, SVEN_4580.
- N-Methylhistamine <=> Methylimidazole acetaldehyde. N-Methylhistamine + H2O + Oxygen <=> Methylimidazole acetaldehyde + Ammonia + Hydrogen peroxide (R04674, EC 1.4.3.4). Catalysed by monoamine oxidase: SVEN_1413.
- Mannitol <=> D-Mannitol 1-phosphate. D-Mannitol 1-phosphate + H2O <=> Mannitol + Orthophosphate (R02167, EC 3.1.3.22). Catalysed by mannitol-1-/sugar-/sorbitol-6-phosphatase: SVEN_2056, SVEN_4251.
- Nicotinamide-beta-riboside <=> Nicotinamide. Nicotinamide-beta-riboside + Orthophosphate <=> Nicotinamide + alpha-D-Ribose 1-phosphate (R02294, EC 2.4.2.1). Catalysed by purine-nucleoside phosphorylase: SVEN_4586.
